Methionine Metabolism in Aureimonas ureilytica DSM 18598 NBRC 106430
Subsystem of EMBL GEMs Aureimonas ureilytica DSM 18598 NBRC 106430, a genome-scale metabolic model of Aureimonas ureilytica DSM 18598 NBRC 106430. It holds 18 reactions and 12 genes.
The model file names no subsystems; reactions are grouped by the subsystem or pathway that their identifiers have in BiGG, VMH, KEGG or MetaCyc, so a group may be only a fragment of its pathway.

1. Homoserine O trans acetylase (HSERTA), EC 2.3.1.31
   Acetyl-CoA + L-Homoserine <-> CoA + O Acetyl L homoserine  (cytosol)
   Genes: WP_019995809.1 and WP_019995810.1

2. Metb1 (METB1), EC 2.5.1.48
   L-Cysteine + O Acetyl L homoserine -> Acetate + L-Cystathionine + H+  (cytosol)
   Genes: WP_019998281.1

3. Cystathionine g lyase (CYSTGL), EC 4.4.1.1
   L-Cystathionine + H2O -> 2-Oxobutanoate + L-Cysteine + Ammonium  (cytosol)
   Genes: WP_019998281.1

4. O-succinylhomoserine lyase (L-cysteine) (SHSL1), EC 2.5.1.48
   L-Cysteine + O-Succinyl-L-homoserine -> L-Cystathionine + H+ + Succinate  (cytosol)
   Genes: WP_019998281.1

5. Cystathionine b-lyase (CYSTL), EC 4.4.1.8
   L-Cystathionine + H2O -> L-Homocysteine + Ammonium + Pyruvate  (cytosol)
   Genes: WP_051091499.1

6. Adenosylhomocysteinase (AHCi), EC 3.3.1.1
   S-Adenosyl-L-homocysteine + H2O <-> Adenosine + L-Homocysteine  (cytosol)
   Genes: WP_019995978.1

7. Cystathionine beta synthase (CYSTS), EC 4.2.1.22
   L-Homocysteine + L-Serine -> L-Cystathionine + H2O  (cytosol)
   Genes: WP_019997599.1

8. Methionine synthase (METS), EC 2.1.1.13
   5-Methyltetrahydrofolate + L-Homocysteine -> H+ + L-Methionine + 5,6,7,8-Tetrahydrofolate  (cytosol)
   Genes: WP_019995892.1

9. Methionine adenosyltransferase (METAT), EC 2.5.1.6
   ATP + H2O + L-Methionine -> S-Adenosyl-L-methionine + Phosphate + Diphosphate  (cytosol)
   Genes: WP_019994960.1

10. Cytosine 5 methyltransferase (CYTOM), EC 2.1.1.37
   S-Adenosyl-L-methionine + Cytosine <-> S-Adenosyl-L-homocysteine + H+ + 5-Methylcytosine  (cytosol)

11. Methionine oxidation (spontaneous) (METOX1s)
   Hydrogen peroxide + L-Methionine -> H2O + L-Methionine Sulfoxide  (cytosol)
   Genes: none (spontaneous)

12. L-methionine-S-oxide reductase (METSOXR1), EC 1.8.4.14
   L-Methionine Sulfoxide + Reduced thioredoxin -> H2O + L-Methionine + Oxidized thioredoxin  (cytosol)
   Genes: (WP_019994415.1 and WP_019996136.1) or (WP_019995984.1 and WP_019996136.1)

13. Methionine oxidation 2 (spontaneous) (METOX2s)
   Hydrogen peroxide + L-Methionine -> H2O + L-methionine-R-sulfoxide  (cytosol)
   Genes: none (spontaneous)

14. L-methionine-R-sulfoxide reductase (METSOXR2), EC 1.8.4.14
   L-methionine-R-sulfoxide + Reduced thioredoxin -> H2O + L-Methionine + Oxidized thioredoxin  (cytosol)
   Genes: WP_026358705.1 or (WP_019994415.1 and WP_026358705.1) or (WP_019995984.1 and WP_026358705.1)

15. METS (METS_1), EC 2.1.1.13
   5-Methyltetrahydrofolate + L-Homocysteine -> L-Methionine + 5,6,7,8-Tetrahydrofolate  (cytosol)
   Genes: WP_019995892.1

16. Homoserine O-succinyltransferase (HSST), EC 2.3.1.46
   L-Homoserine + Succinyl-CoA -> CoA + O-Succinyl-L-homoserine  (cytosol)

17. O-succinylhomoserine lyase (H2S) (SHSL2r), EC 2.5.1.48
   Hydrogen sulfide + O-Succinyl-L-homoserine -> H+ + L-Homocysteine + Succinate  (cytosol)
   Genes: WP_019998281.1

18. O succinylhomoserine lyase  elimination   reversible (SHSL4r), EC 4.2.99.9
   H2O + O-Succinyl-L-homoserine -> 2-Oxobutanoate + H+ + Ammonium + Succinate  (cytosol)
   Genes: WP_019998281.1

Genes: WP_019995978.1, WP_019998281.1, WP_051091499.1, WP_019997599.1, WP_019995809.1, WP_019995810.1, WP_019994960.1, WP_019995892.1, WP_019994415.1, WP_019996136.1, WP_019995984.1, WP_026358705.1